iAB965 (AJBones/PhD-Models): Fatty acid biosynthesis
Organism: an organism or community that the file does not name
4 reactions and 6 genes.

- Acyl-carrier protein + Acetyl-CoA → Acetyl-[acyl-carrier protein] + CoA in the cytoplasm. acetyl-CoA:[acyl-carrier-protein] S-acetyltransferase (EC 2.3.1.-, 2.3.1.179, 2.3.1.180), encoded by gp_Cbei___ONE____ZERO____SIX____EIGHT__.
- Acetyl-CoA + Carboxybiotin-carboxyl-carrier protein ⇌ Holo-[carboxylase] + Malonyl-CoA in the cytoplasm. Acetyl-CoA:carbon-dioxide ligase (ADP-forming), encoded by gp_Cbei___ONE____ZERO____SEVEN____SEVEN__ or gp_Cbei___TWO____SEVEN____FIVE____FOUR__.
- ATP + Holo-[carboxylase] + Bicarbonate → ADP + Carboxybiotin-carboxyl-carrier protein + H+ + Phosphate in the cytoplasm. biotin-carboxyl-carrier-protein:carbon-dioxide ligase (ADP-forming), encoded by gp_Cbei___ONE____ZERO____SEVEN____FIVE__ or gp_Cbei___TWO____SEVEN____FIVE____FOUR__.
- Acyl-carrier protein + Malonyl-CoA ⇌ CoA + Malonyl-[acyl-carrier protein] in the cytoplasm. Malonyl-CoA:[acyl-carrier-protein] S-malonyltransferase (EC 2.3.1.-, 2.3.1.0, 2.3.1.39), encoded by gp_Cbei___ONE____ZERO____SEVEN____ZERO__ or gp_Cbei___ZERO____TWO____FIVE____SEVEN__.

Genes: gp_Cbei___ONE____ZERO____SEVEN____SEVEN__, gp_Cbei___TWO____SEVEN____FIVE____FOUR__, gp_Cbei___ONE____ZERO____SIX____EIGHT__, gp_Cbei___ONE____ZERO____SEVEN____FIVE__, gp_Cbei___ONE____ZERO____SEVEN____ZERO__, gp_Cbei___ZERO____TWO____FIVE____SEVEN__